Glycolysis / Gluconeogenesis in Desulfarculus baarsii (strain ATCC 33931 / DSM 2075 / VKM B-1802 / 2st14)
Subsystem of Path2Models BMID000000141744, a genome-scale metabolic model of Desulfarculus baarsii (strain ATCC 33931 / DSM 2075 / VKM B-1802 / 2st14). It holds 37 reactions and 81 genes.
The model assigns no subsystems; reactions are grouped by the KEGG pathway of their KEGG reaction, so a group may be only a fragment of its pathway. Arrows are two-way because the pipeline did not curate directions.

1. ATP:D-fructose-6-phosphate 1-phosphotransferase, EC 2.7.1.11
   H(+) + D-fructofuranose 1,6-bisphosphate(4-) + ADP <-> ATP + beta-D-fructofuranose 6-phosphate(2-)  (intracellular)
   Genes: Deba_0708 or Deba_0942 or MetaCyc_GH2J_722_MONOMER
   KEGG R00756, R04779

2. D-Fructose-1,6-bisphosphate 1-phosphohydrolase, EC 3.1.3.11
   H2O + D-fructofuranose 1,6-bisphosphate(4-) <-> beta-D-fructofuranose 6-phosphate(2-) + phosphate  (intracellular)
   Genes: Deba_0942 or Deba_0708 or MetaCyc_GH2J_960_MONOMER
   KEGG R00762, R04780

3. alpha-D-Glucose 6-phosphate ketol-isomerase, EC 5.3.1.9
   beta-D-fructofuranose 6-phosphate(2-) <-> alpha-D-glucose 6-phosphate(2-)  (intracellular)
   Genes: Deba_1918
   KEGG R02740

4. alpha-D-Glucose 1-phosphate 1,6-phosphomutase, EC 5.4.2.10, 5.4.2.2, 5.4.2.5, 5.4.2.6, 5.4.2.8
   alpha-D-glucose 6-phosphate(2-) <-> alpha-D-glucose 1-phosphate(2-)  (intracellular)
   Genes: Deba_0121 or Deba_2695 or MetaCyc_GH2J_124_MONOMER or MetaCyc_GH2J_2734_MONOMER
   KEGG R00959

5. alpha-D-Glucose 6-phosphate ketol-isomerase, EC 5.1.3.15, 5.3.1.9
   alpha-D-glucose 6-phosphate(2-) <-> beta-D-glucose 6-phosphate(2-)  (intracellular)
   Genes: Deba_1918
   KEGG R02739

6. D-glucose-6-phosphate aldose-ketose-isomerase, EC 5.3.1.9
   beta-D-fructofuranose 6-phosphate(2-) <-> beta-D-glucose 6-phosphate(2-)  (intracellular)
   Genes: Deba_1918 or MetaCyc_GH2J_1952_MONOMER
   KEGG R00771, R03321

7. ATP:beta-D-glucose 6-phosphotransferase, EC 2.7.1.1, 2.7.1.2
   H(+) + beta-D-glucose 6-phosphate(2-) + ADP <-> beta-D-glucose + ATP  (intracellular)
   Genes: Deba_0396 or MetaCyc_GH2J_407_MONOMER
   KEGG R01600

8. Polyphosphate:D-glucose 6-phosphotransferase, EC 2.7.1.63
   beta-D-glucose + an oligophosphate <-> an oligophosphate + beta-D-glucose 6-phosphate(2-)  (intracellular)
   Genes: Deba_0396
   KEGG R02187

9. Polyphosphate:D-glucose 6-phosphotransferase, EC 2.7.1.63
   an oligophosphate + alpha-D-glucose <-> an oligophosphate + alpha-D-glucose 6-phosphate(2-)  (intracellular)
   Genes: Deba_0396
   KEGG R02189

10. ATP:alpha-D-glucose 6-phosphotransferase, EC 2.7.1.1, 2.7.1.2
   H(+) + alpha-D-glucose 6-phosphate(2-) + ADP <-> ATP + alpha-D-glucose  (intracellular)
   Genes: Deba_0396
   KEGG R01786

11. alpha-D-Glucose 6-phosphate phosphohydrolase, EC 3.1.3.9
   H2O + alpha-D-glucose 6-phosphate(2-) <-> phosphate + alpha-D-glucose  (intracellular)
   Genes: Deba_0396
   KEGG R01788

12. ADP:D-glucose 6-phosphotransferase, EC 2.7.1.147
   H(+) + AMP + alpha-D-glucose 6-phosphate(2-) <-> ADP + alpha-D-glucose  (intracellular)
   Genes: Deba_0396
   KEGG R09085

13. D-glucose 1-epimerase, EC 5.1.3.3
   beta-D-glucose <-> alpha-D-glucose  (intracellular)
   KEGG R01602

14. ADP:D-glucose 6-phosphotransferase, EC 2.7.1.147
   H(+) + AMP + beta-D-glucose 6-phosphate(2-) <-> beta-D-glucose + ADP  (intracellular)
   Genes: Deba_0396
   KEGG R09086

15. ADP:D-fructose-6-phosphate 1-phosphotransferase, EC 2.7.1.146
   H(+) + AMP + D-fructofuranose 1,6-bisphosphate(4-) <-> ADP + beta-D-fructofuranose 6-phosphate(2-)  (intracellular)
   Genes: Deba_0708 or Deba_0942
   KEGG R05805, R09084

16. ATP:3-phospho-D-glycerate 1-phosphotransferase, EC 2.7.2.3
   3-phosphonato-D-glyceroyl phosphate(4-) + ADP <-> 3-phospho-D-glycerate + ATP  (intracellular)
   Genes: Deba_0117 or Deba_1967 or MetaCyc_GH2J_120_MONOMER or MetaCyc_GH2J_2001_MONOMER
   KEGG R01512

17. 2-Phospho-D-glycerate 2,3-phosphomutase, EC 5.4.2.1, 5.4.2.4
   3-phospho-D-glycerate <-> 2-phospho-D-glycerate  (intracellular)
   Genes: Deba_0360 or Deba_0570 or Deba_1350 or Deba_1383 or Deba_1407 or Deba_2406 or MetaCyc_GH2J_371_MONOMER or MetaCyc_GH2J_1733_MONOMER or MetaCyc_GH2J_583_MONOMER or MetaCyc_GH2J_1374_MONOMER or MetaCyc_GH2J_1407_MONOMER or MetaCyc_GH2J_2443_MONOMER
   KEGG R01518

18. 2-phospho-D-glycerate hydro-lyase (phosphoenolpyruvate-forming), EC 4.2.1.11
   H2O + phosphoenolpyruvate <-> 2-phospho-D-glycerate  (intracellular)
   Genes: Deba_1998 or MetaCyc_GH2J_2033_MONOMER
   KEGG R00658

19. D-glyceraldehyde-3-phosphate:NADP+ oxidoreductase (phosphorylating), EC 1.2.1.13, 1.2.1.59
   H(+) + 3-phosphonato-D-glyceroyl phosphate(4-) + NADPH <-> NADP(+) + D-glyceraldehyde 3-phosphate + phosphate  (intracellular)
   Genes: Deba_0537
   KEGG R01063

20. D-glyceraldehyde-3-phosphate:NAD+ oxidoreductase (phosphorylating), EC 1.2.1.12, 1.2.1.13, 1.2.1.59
   H(+) + NADH(2-) + 3-phosphonato-D-glyceroyl phosphate(4-) <-> D-glyceraldehyde 3-phosphate + NAD(+) + phosphate  (intracellular)
   Genes: Deba_0537 or MetaCyc_GH2J_550_MONOMER
   KEGG R01061

21. D-glyceraldehyde-3-phosphate aldose-ketose-isomerase, EC 5.3.1.1
   glycerone phosphate <-> D-glyceraldehyde 3-phosphate  (intracellular)
   Genes: Deba_1968 or MetaCyc_GH2J_2002_MONOMER
   KEGG R01015

22. D-fructose-1,6-bisphosphate D-glyceraldehyde-3-phosphate-lyase (glycerone-phosphate-forming), EC 4.1.2.13
   D-fructofuranose 1,6-bisphosphate(4-) <-> D-glyceraldehyde 3-phosphate + glycerone phosphate  (intracellular)
   Genes: MetaCyc_GH2J_2270_MONOMER
   KEGG R01068, R01070

23. ethanol:NAD+ oxidoreductase, EC 1.1.1.1, 1.1.1.6, 1.1.1.71, 1.1.1.78
   H(+) + NADH(2-) + acetaldehyde <-> ethanol + NAD(+)  (intracellular)
   Genes: Deba_0709 or MetaCyc_GH2J_1281_MONOMER
   KEGG R00754

24. Ethanol:NADP+ oxidoreductase, EC 1.1.1.1, 1.1.1.184, 1.1.1.191, 1.1.1.2, 1.1.1.21, 1.1.1.215, 1.1.1.263, 1.1.1.265, 1.1.1.283, 1.1.1.71, 1.1.1.72, 1.1.1.79, 1.1.1.91
   H(+) + NADPH + acetaldehyde <-> ethanol + NADP(+)  (intracellular)
   Genes: Deba_0709
   KEGG R00746

25. ethanol:cytochrome c oxidoreductase, EC 1.1.2.8
   2 H(+) + 2 ferrocytochrome c + acetaldehyde <-> 2 ferricytochrome c + ethanol  (intracellular)
   Genes: Deba_0709
   KEGG R05198

26. ethanol:cytochrome c oxidoreductase, EC 1.1.2.7
   2 H(+) + 2 a reduced cytochrome cL + acetaldehyde <-> ethanol + 2 Cytochrome cL  (intracellular)
   Genes: Deba_0709
   KEGG R09127

27. enzyme N6-(dihydrolipoyl)lysine:NAD+ oxidoreductase, EC 1.8.1.4
   H(+) + NADH(2-) + Enzyme N6-(lipoyl)lysine <-> dihydrolipoylprotein + NAD(+)  (intracellular)
   Genes: Deba_2198 or Deba_2981 or Deba_1037 or Deba_1038 or Deba_1951 or Deba_1952 or Deba_1953 or Deba_1954 or Deba_2360 or Deba_2361 or Deba_2362 or Deba_2363 or Deba_2849 or Deba_2850 or Deba_2851 or Deba_2852 or Deba_2980 or Deba_2978 or Deba_2979 or Deba_3201 or Deba_3202 or Deba_3203 or Deba_3204
   KEGG R07618

28. acetyl-CoA:enzyme N6-(dihydrolipoyl)lysine S-acetyltransferase, EC 2.3.1.12
   dihydrolipoylprotein + acetyl-CoA(4-) <-> CoA + [Dihydrolipoyllysine-residue acetyltransferase] S-acetyldihydrolipoyllysine  (intracellular)
   Genes: Deba_2198 or Deba_2978 or Deba_2979 or Deba_2981 or Deba_3201 or Deba_3202 or Deba_3203 or Deba_3204
   KEGG R02569

29. R03270, EC 1.2.4.1
   H(+) + [Dihydrolipoyllysine-residue acetyltransferase] S-acetyldihydrolipoyllysine + Thiamine diphosphate <-> 2-Hydroxyethyl-ThPP + Enzyme N6-(lipoyl)lysine  (intracellular)
   Genes: Deba_2978 or Deba_2979 or Deba_2198 or Deba_2981 or Deba_3201 or Deba_3202 or Deba_3203 or Deba_3204
   KEGG R03270

30. pyruvate:thiamin diphosphate acetaldehydetransferase (decarboxylating), EC 1.2.4.1, 2.2.1.6, 4.1.1.1
   H(+) + H(+) + pyruvate + Thiamine diphosphate <-> CO(2) + 2-Hydroxyethyl-ThPP  (intracellular)
   Genes: Deba_2978 or Deba_2979 or Deba_0336 or Deba_0337 or Deba_2198 or Deba_2981 or Deba_3201 or Deba_3202 or Deba_3203 or Deba_3204
   KEGG R00014

31. pyruvate:ferredoxin 2-oxidoreductase (CoA-acetylating), EC 1.2.7.-, 1.2.7.1
   H(+) + CO(2) + reduced ferredoxin + acetyl-CoA(4-) <-> CoA + oxidized ferredoxin + pyruvate  (intracellular)
   Genes: Deba_3201 or Deba_3202 or Deba_3203 or Deba_3204 or Deba_2198 or Deba_2846 or Deba_2978 or Deba_2979 or Deba_2981 or MetaCyc_GH2J_1985_MONOMER or MetaCyc_GH2J_2400_MONOMER or MetaCyc_GH2J_2890_MONOMER or MetaCyc_GH2J_3256_MONOMER or MetaCyc_GH2J_3257_MONOMER
   KEGG R01196

32. ATP:pyruvate 2-O-phosphotransferase, EC 2.7.1.40
   pyruvate + ATP <-> H(+) + ADP + phosphoenolpyruvate  (intracellular)
   Genes: Deba_1395 or Deba_2437 or Deba_3064 or MetaCyc_GH2J_1419_MONOMER
   KEGG R00200

33. ATP:oxaloacetate carboxy-lyase (transphosphorylating;phosphoenolpyruvate-forming), EC 4.1.1.49
   CO(2) + ADP + phosphoenolpyruvate <-> ATP + oxaloacetate  (intracellular)
   KEGG R00341

34. (S)-Lactate:NAD+ oxidoreductase, EC 1.1.1.27
   H(+) + NADH(2-) + pyruvate <-> (S)-lactate + NAD(+)  (intracellular)
   Genes: MetaCyc_GH2J_1390_MONOMER
   KEGG R00703

35. Acetaldehyde:NAD+ oxidoreductase, EC 1.17.1.4, 1.2.1.18, 1.2.1.19, 1.2.1.21, 1.2.1.22, 1.2.1.24, 1.2.1.28, 1.2.1.3, 1.2.1.31, 1.2.1.32, 1.2.1.36, 1.2.1.39, 1.2.1.41, 1.2.1.46, 1.2.1.47, 1.2.1.48, 1.2.1.5, 1.2.1.69, 1.2.1.8, 1.5.1.12
   H2O + acetaldehyde + NAD(+) <-> 2 H(+) + NADH(2-) + acetate  (intracellular)
   Genes: MetaCyc_GH2J_1281_MONOMER
   KEGG R00710

36. Acetate:CoA ligase (AMP-forming), EC 6.2.1.1
   diphosphate(3-) + AMP + acetyl-CoA(4-) <-> CoA + acetate + ATP  (intracellular)
   Genes: Deba_0585 or Deba_2122 or Deba_2503 or Deba_3187 or MetaCyc_GH2J_243_MONOMER or MetaCyc_GH2J_247_MONOMER or MetaCyc_GH2J_2157_MONOMER or MetaCyc_GH2J_3240_MONOMER
   KEGG R00235

37. Acetate:CoA ligase (ADP-forming), EC 6.2.1.13
   CoA + acetate + ATP <-> acetyl-CoA(4-) + ADP + phosphate  (intracellular)
   Genes: Deba_0585 or Deba_2122 or Deba_2503 or Deba_3187 or MetaCyc_GH2J_243_MONOMER or MetaCyc_GH2J_247_MONOMER
   KEGG R00229

Genes: Deba_0709, MetaCyc_GH2J_1281_MONOMER, Deba_2978, Deba_2979, Deba_0336, Deba_0337, Deba_2198, Deba_2981, Deba_3201, Deba_3202, Deba_3203, Deba_3204, Deba_1395, Deba_2437, Deba_3064, MetaCyc_GH2J_1419_MONOMER, Deba_1998, MetaCyc_GH2J_2033_MONOMER, Deba_0360, Deba_0570, Deba_1350, Deba_1383, Deba_1407, Deba_2406, MetaCyc_GH2J_371_MONOMER, MetaCyc_GH2J_1733_MONOMER, MetaCyc_GH2J_583_MONOMER, MetaCyc_GH2J_1374_MONOMER, MetaCyc_GH2J_1407_MONOMER, MetaCyc_GH2J_2443_MONOMER, Deba_0537, MetaCyc_GH2J_550_MONOMER, Deba_1968, MetaCyc_GH2J_2002_MONOMER, Deba_0708, Deba_0942, MetaCyc_GH2J_722_MONOMER, MetaCyc_GH2J_960_MONOMER, Deba_1918, Deba_0121, Deba_2695, MetaCyc_GH2J_124_MONOMER, MetaCyc_GH2J_2734_MONOMER, MetaCyc_GH2J_1952_MONOMER, Deba_0396, MetaCyc_GH2J_407_MONOMER, Deba_1037, Deba_1038, Deba_1951, Deba_1952, Deba_1953, Deba_1954, Deba_2360, Deba_2361, Deba_2362, Deba_2363, Deba_2849, Deba_2850, Deba_2851, Deba_2852, Deba_2980, Deba_0117, Deba_1967, MetaCyc_GH2J_120_MONOMER, MetaCyc_GH2J_2001_MONOMER, Deba_2846, MetaCyc_GH2J_1985_MONOMER, MetaCyc_GH2J_2400_MONOMER, MetaCyc_GH2J_2890_MONOMER, MetaCyc_GH2J_3256_MONOMER, MetaCyc_GH2J_3257_MONOMER, Deba_0585, Deba_2122, Deba_2503, Deba_3187, MetaCyc_GH2J_243_MONOMER, MetaCyc_GH2J_247_MONOMER, MetaCyc_GH2J_2157_MONOMER, MetaCyc_GH2J_3240_MONOMER, MetaCyc_GH2J_1390_MONOMER, MetaCyc_GH2J_2270_MONOMER